Drug metabolism - cytochrome P450 in Lacticaseibacillus rhamnosus
Subsystem of Lactobacillus rhamnosus strain Lrh12 (Tjmoutinho/Lactobacillus), a genome-scale metabolic model of Lacticaseibacillus rhamnosus. It holds 3 reactions and 2 genes.
The model file names no subsystems; reactions are grouped by the subsystem or pathway that their identifiers have in BiGG, VMH, KEGG or MetaCyc, so a group may be only a fragment of its pathway.

1. 4-hydroxy-5-phenyltetrahydro-1,3-oxazin-2-one:NAD+ oxidoreductase, EC 1.1.1.1
   NAD + 4-Hydroxy-5-phenyltetrahydro-1,3-oxazin-2-one <=> NADH + H+ + 5-Phenyl-1,3-oxazinane-2,4-dione  (cytosol)
   Genes: 47715_._169_._peg_._1623 or 47715_._169_._peg_._2582

2. alcophosphamide:NAD+ oxidoreductase, EC 1.1.1.1
   NADH + H+ + Aldophosphamide <=> NAD + Alcophosphamide  (cytosol)
   Genes: 47715_._169_._peg_._1623 or 47715_._169_._peg_._2582

3. 2-phenyl-1,3-propanediol monocarbamate:NAD+ oxidoreductase, EC 1.1.1.1
   NAD + 2-Phenyl-1,3-propanediol monocarbamate <=> NADH + H+ + 3-Carbamoyl-2-phenylpropionaldehyde  (cytosol)
   Genes: 47715_._169_._peg_._1623 or 47715_._169_._peg_._2582

Genes: 47715_._169_._peg_._1623, 47715_._169_._peg_._2582